One subsystem of TRUNC_050 (petemeng/metagenomics-best-practices), a genome-scale metabolic model of an organism or community that the file does not name: 3 reactions and 1 gene.

1. 3-oxoadipate:NAD+ oxidoreductase, EC 1.3.1.32
   H+ + NADH + Maleylacetate → NAD + 3-Oxoadipate  (cytosol)
   Genes: TRUNC_050__k141_48685_4

2. 3-oxoadipate:NADP+ oxidoreductase, EC 1.3.1.32
   H+ + NADPH + Maleylacetate → NADP + 3-Oxoadipate  (cytosol)
   Genes: TRUNC_050__k141_48685_4

3. maleylacetate reductase, EC 1.3.1.32
   H+ + NADH + 5-Methylmaleylacetate → NAD + 2-Methyl-3-oxoadipate  (cytosol)
   Genes: TRUNC_050__k141_48685_4

Subsystem: gamma-resorcylate degradation II